Glutathione metabolism in Salmonella enterica subsp enterica serovar Enteritidis str SARB17
Subsystem of AGORA2 Salmonella enterica subsp enterica serovar Enteritidis str SARB17, a genome-scale metabolic model of Salmonella enterica subsp enterica serovar Enteritidis str SARB17, version 2.01. It holds 13 reactions and 22 genes.

- L-cysteinylglycine + H2O -> L-cysteine + Glycine in the cytosol. Alanyl Aminopeptidase (Cys-Gly) (EC 3.4.11.1, 3.4.11.2, 3.4.11.23, 3.4.13.-, 3.4.13.18), encoded by (SEEERB17_RS34410 or WP_001018214.1) or SEEERB17_RS33575 or SEEERB17_RS28325 or SEEERB17_RS44100 or SEEERB17_RS45645 or (WP_000133541.1 or SEEERB17_RS31710) or (SEEERB17_RS32800 or SEEERB17_RS45645). Rhea 28786; KEGG R00899; MetaNetX MNXR95828.
- ATP + L-cysteine + L-glutamate -> ADP + gamma-L-Glutamyl-L-cysteine + H+ + phosphate in the cytosol. Gamma-Glutamylcysteine Synthetase (EC 6.3.2.2), encoded by SEEERB17_RS26840 or WP_001726938.1. Rhea 13288; KEGG R00894; MetaNetX MNXR100074.
- ATP + gamma-L-Glutamyl-L-cysteine + Glycine -> ADP + Reduced glutathione + H+ + phosphate in the cytosol. Glutathione Synthetase (EC 6.3.2.3), encoded by SEEERB17_RS30160. Rhea 13560; KEGG R00497; MetaNetX MNXR100450.
- 15(S)-HPETE(1-) + 2 Reduced glutathione <-> Oxidized glutathione + H2O + (15S)-15-Hydroxy-5,8,11-cis-13-trans-eicosatetraenoate in the cytosol. Glutathione: 15-HPETE oxidoreductase, encoded by SEEERB17_RS38880 or WP_001181570.1.
- 2 Reduced glutathione + NADP+ <-> Oxidized glutathione + H+ + NADPH in the cytosol. glutathione disulfide reductase (EC 1.8.1.7), encoded by SEEERB17_RS43830. MetaNetX MNXR2826.
- 2 Reduced glutathione + Hydrogen peroxide -> Oxidized glutathione + 2 H2O in the cytosol. Glutathione Peroxidase (EC 1.11.1.9), encoded by (WP_001181570.1 or SEEERB17_RS38880) or (SEEERB17_RS38880 or WP_001181570.1). MetaNetX MNXR2828.
- (gamma-Glutamylcysteine)n-glycine + Reduced glutathione <-> [Glu(-Cys)]n+1-Gly + Glycine in the cytosol. Glutathione:poly(4-glutamyl-cysteinyl)glycine 4-glutamylcysteinyltransferase, encoded by WP_000805094.1.
- gamma-L-Glutamyl-L-cysteine -> 5-oxoprolinate + L-cysteine in the cytosol. (5-L-Glutamyl)-L-Amino-Acid 5-Glutamyltransferase (Cyclizing) (EC 2.3.2.4), encoded by WP_001219167.1. KEGG R02743; MetaNetX MNXR105350.
- 5-oxoprolinate + ATP + 2 H2O -> ADP + L-glutamate + H+ + phosphate in the cytosol. 5-Oxoproline Amidohydrolase (ATP-Hydrolysing) (Ir) (EC 3.5.2.9), encoded by WP_000105550.1 or SEEERB17_RS30075. MetaNetX MNXR33124.
- L-3-Cyanoalanine + L-glutamate + H+ <-> gamma-Glutamyl-beta-cyanoalanine + H2O in the cytosol. (5-Glutamyl)-peptide:amino-acid 5-glutamyltransferase (EC 2.3.2.2), encoded by SEEERB17_RS44045. MetaNetX MNXR74185.
- L-3-Cyanoalanine + L-glutamate + 2 H+ -> gamma-Glutamyl-3-aminopropiononitrile + CO2 + H2O in the cytosol. (5-Glutamyl)-peptide:amino-acid 5-glutamyltransferase (EC 2.3.2.2), encoded by SEEERB17_RS44045. MetaNetX MNXR79647.
- L-cysteinylglycine + L-glutamate -> Reduced glutathione + H2O in the cytosol. Gamma-glutamyltransferase (EC 2.3.2.2), encoded by SEEERB17_RS44045. MetaNetX MNXR31648.
- N1,N8-Bis(glutathionyl)spermidine + Hydroperoxide <-> H2O + ROH + Trypanothione disulfide in the cytosol. trypanothione:hydroperoxide oxidoreductase, encoded by WP_001068686.1 or WP_000152297.1.

Genes: SEEERB17_RS44045, SEEERB17_RS34410, WP_001018214.1, SEEERB17_RS33575, SEEERB17_RS28325, SEEERB17_RS44100, SEEERB17_RS45645, WP_000133541.1, SEEERB17_RS31710, SEEERB17_RS32800, SEEERB17_RS26840, WP_001726938.1, SEEERB17_RS38880, WP_001181570.1, SEEERB17_RS43830, SEEERB17_RS30160, WP_000105550.1, SEEERB17_RS30075, WP_000805094.1, WP_001068686.1, WP_000152297.1, WP_001219167.1